EMBL GEMs Ruminococcus gauvreauii DSM 19829: Inorganic Ion Transport and Metabolism
Organism: Ruminococcus gauvreauii DSM 19829
24 reactions and 12 genes.
The model file names no subsystems; reactions are grouped by the subsystem or pathway that their identifiers have in BiGG, VMH, KEGG or MetaCyc, so a group may be only a fragment of its pathway.

- Calcium [cytosol] + Sodium [periplasm] <=> Sodium [cytosol] + Calcium [periplasm]. Calcium / sodium antiporter (1:1), encoded by WP_028530506.1.
- Cu2+ [periplasm] => Cu2+ [cytosol]. Copper transport in via permease (no H+), encoded by WP_028528657.1.
- Reduced FMN + Methanesulfonate + O2 => Formaldehyde + FMN + H+ + H2O + Sulfite in the cytosol. FMNH2-dependent monooxygenase (methanesulfonate) (EC 1.14.14.5), no gene assigned.
- ATP [cytosol] + H2O [cytosol] + Fe-enterobactin [periplasm] => ADP [cytosol] + Fe-enterobactin [cytosol] + H+ [cytosol] + Phosphate [cytosol]. Fe-enterobactin transport via ABC system (periplasm) (EC 3.6.3.34), no gene assigned.
- 2 Fe-enterobactin + Reduced riboflavin => 2 Enterochelin + 2 Fe2+ + 2 H+ + Riboflavin in the cytosol. Fe-enterobactin reduction (Fe(III)-unloading), no gene assigned.
- Fe2+ [cytosol] + H+ [periplasm] => H+ [cytosol] + Fe2+ [periplasm]. Iron (Fe+2) transport out via proton antiport (periplasm), encoded by WP_028528620.1.
- ATP [cytosol] + H2O [cytosol] + Fe2+ [periplasm] => ADP [cytosol] + Fe2+ [cytosol] + H+ [cytosol] + Phosphate [cytosol]. Iron (II) transport via ABC system (periplasm), encoded by WP_028527711.1 or WP_028530301.1.
- Fe2+ [periplasm] => Fe2+ [cytosol]. Iron (+2) transport in via permease (no H+), encoded by WP_028528657.1.
- Enterochelin [periplasm] + H+ [periplasm] => H+ [cytosol] + Enterochelin [extracellular space]. Enterochelin transport (secretion periplasm), no gene assigned.
- H+ [periplasm] + Potassium [periplasm] => H+ [cytosol] + Potassium [cytosol]. Potassium transport in via proton symport (periplasm), encoded by WP_028528577.1.
- ATP [cytosol] + H2O [cytosol] + Magnesium [periplasm] => ADP [cytosol] + H+ [cytosol] + Magnesium [cytosol] + Phosphate [cytosol]. Magnesium (Mg+2) ABC transporter (ubtake, periplasm) (EC 3.6.3.2), encoded by WP_028528134.1 or WP_028529999.1 or WP_049898457.1.
- Ammonium [periplasm] <=> Ammonium [cytosol]. Ammonia reversible transport (periplasm), spontaneous (no gene).
- Nickel [cytosol] + H+ [periplasm] => H+ [cytosol] + Nickel [periplasm]. Nickle (Ni+2) transport out via proton antiport (periplasm), encoded by WP_028528620.1.
- H+ [periplasm] + Nitrite [periplasm] <=> H+ [cytosol] + Nitrite [cytosol]. Nitrite transport in via proton symport, reversible (periplasm), encoded by WP_028528692.1.
- H+ [periplasm] + Phosphate [periplasm] <=> H+ [cytosol] + Phosphate [cytosol]. Phosphate reversible transport via symport (periplasm), encoded by WP_044983054.1.
- Cadmium [cytosol] + H+ [periplasm] => H+ [cytosol] + Cadmium [periplasm]. Cadmium (Cd+2) transport out via proton antiport (periplasm), encoded by WP_028528620.1.
- Cadmium [periplasm] => Cadmium [cytosol]. Cadmium (+2) transport in via permease (no H+), encoded by WP_028528657.1.
- Co2+ [cytosol] + H+ [periplasm] => H+ [cytosol] + Co2+ [periplasm]. Cobalt (Co+2) transport out via proton antiport (periplasm), encoded by WP_028528620.1.
- Co2+ [periplasm] => Co2+ [cytosol]. Cobalt transport in via permease (no H+), encoded by WP_028528657.1.
- Mn2+ [cytosol] + H+ [periplasm] => H+ [cytosol] + Mn2+ [periplasm]. Manganese (Mn+2) transport out via proton antiport (periplasm), encoded by WP_028528620.1.
- Mn2+ [periplasm] => Mn2+ [cytosol]. Manganese transport in via permease (no H+), encoded by WP_028528657.1.
- ATP [cytosol] + H2O [cytosol] + Zinc [cytosol] => ADP [cytosol] + H+ [cytosol] + Phosphate [cytosol] + Zinc [periplasm]. Zinc (Zn+2) ABC transporter, efflux (periplasm) (EC 3.6.3.5), encoded by WP_083963473.1.
- Zinc [periplasm] => Zinc [cytosol]. Zinc transport in via permease (no H+), encoded by WP_028528657.1.
- Zinc [cytosol] + H+ [periplasm] => H+ [cytosol] + Zinc [periplasm]. Zinc (Zn+2) transport out via proton antiport (periplasm), encoded by WP_028528620.1.